Mergem of iBsu1103v2 translated to bigg (mergem v1.1.0) (felipeg210303/GEMcompare): Murein Recycling
Organism: an organism or community that the file does not name
4 reactions and 4 genes.
The model file names no subsystems; reactions are grouped by the subsystem or pathway that their identifiers have in BiGG, VMH, KEGG or MetaCyc, so a group may be only a fragment of its pathway.

reaction | equation | compartment | EC | gene rule | PMID
ALAGLUE: L-alanyl-gamma-glutamate epimerase | L-alanine-D-glutamate_C8H13N2O5 <-> L-alanine-L-glutamate_C8H13N2O5 | cytosol | 5.1.1.20 | peg.1300 | -
R_LALGP: L-alanyl-gamma-L-glutamate peptidase | H2O_H2O + L-alanine-L-glutamate_C8H13N2O5 <-> L-Glutamate_C5H8NO4 + L-Alanine_C3H7NO2 | cytosol | 3.4.13.18 | peg.282 | -
R_ALAALAD: D-Ala-D-Ala dipeptidase | H2O_H2O + Ala-Ala_C6H12N2O3 <-> 2 D-Alanine_C3H7NO2 | cytosol | 3.4.13.22 | peg.1294 | -
R_ACGAMK: ATPN-acetyl-D-glucosamine 6-phosphotransferase | ATP_C10H13N5O13P3 + N-Acetyl-D-glucosamine_C8H15NO6 <-> ADP_C10H13N5O10P2 + N-Acetyl-D-glucosamine 6-phosphate | cytosol | 2.7.1.59 | GROWMATCH | -